One subsystem of EMBL GEMs Lysinibacillus fusiformis RB 21, a genome-scale metabolic model of Lysinibacillus fusiformis RB 21: 3 reactions and 1 gene.
The model file names no subsystems; reactions are grouped by the subsystem or pathway that their identifiers have in BiGG, VMH, KEGG or MetaCyc, so a group may be only a fragment of its pathway.

1. D-galactarte transport via proton symport, reversible
   D-Galactarate [extracellular space] + H+ [extracellular space] <-> D-Galactarate [cytosol] + H+ [cytosol]
   Genes: HR49_RS08755

2. D-glucarate transport via proton symport, reversible
   D-Glucarate [extracellular space] + H+ [extracellular space] <-> D-Glucarate [cytosol] + H+ [cytosol]
   Genes: HR49_RS08755

3. 4-aminobutyrate/glutamate antiport
   4-Aminobutanoate [cytosol] + L-Glutamate [extracellular space] <-> L-Glutamate [cytosol] + 4-Aminobutanoate [extracellular space]

Subsystem: Putative Transporters